One subsystem of AGORA2 Lactobacillus rhamnosus R0011, a genome-scale metabolic model of Lactobacillus rhamnosus R0011, version 2.01: 506 reactions and 128 genes.
Reactions are grouped by the subsystem they have in other AGORA2 strains.

1. Demand for ATP, Cytosolic
   ATP + H2O -> ADP + H+ + phosphate  (cytoplasm)
   MetaNetX MNXR892

2. DNA replication
   -> DNA replication  (cytoplasm)
   Genes: R0011_RS10970 and (WP_005709828.1 or R0011_RS07040) and unknown genes and R0011_RS11160 and R0011_RS07060 and R0011_RS00805 and R0011_RS12540 and R0011_RS12535 and R0011_RS11110 and R0011_RS10040 and R0011_RS11200 and (gyrB [WP_005690389.1] or R0011_RS07045) and (EL173_RS07185 [WP_005689268.1] or R0011_RS11165) and (WP_005711778.1 or R0011_RS10535) and R0011_RS09945 and (R0011_RS09555 or R0011_RS00285) and R0011_RS11370 and R0011_RS00775 and (R0011_RS00275 or R0011_RS00520 or WP_005709832.1 or R0011_RS07020 or WP_005709831.1 or R0011_RS07030 or WP_005711354.1) and R0011_RS07065 and R0011_RS10965 and (R0011_RS11005 or WP_005713869.1)

3. Protein biosynthesis
   -> Protein biosynthesis  (cytoplasm)
   Genes: R0011_RS10640 and R0011_RS08765 and R0011_RS02720 and R0011_RS02715 and R0011_RS12515 and R0011_RS03825 and R0011_RS07025 and R0011_RS11740 and R0011_RS10525 and R0011_RS02630 and R0011_RS11365 and R0011_RS10070 and R0011_RS02665 and R0011_RS11225 and R0011_RS02600 and R0011_RS02725 and R0011_RS09850 and R0011_RS02605 and R0011_RS02515 and R0011_RS09985 and R0011_RS09605 and R0011_RS02690 and R0011_RS02675 and R0011_RS10435 and R0011_RS12520 and R0011_RS01925 and R0011_RS13325 and R0011_RS02640 and R0011_RS10530 and R0011_RS09565 and R0011_RS02695 and R0011_RS02820 and (R0011_RS03515 or R0011_RS02465) and R0011_RS03575 and R0011_RS10090 and R0011_RS07070 and R0011_RS03420 and R0011_RS02750 and (WP_005711032.1 or R0011_RS08900) and R0011_RS02635 and R0011_RS10440 and R0011_RS02670 and R0011_RS08575 and R0011_RS08475 and R0011_RS09600 and R0011_RS09720 and R0011_RS10140 and R0011_RS02760 and R0011_RS11710 and R0011_RS00730 and R0011_RS09405 and R0011_RS02745 and R0011_RS02650 and R0011_RS11360 and R0011_RS11570 and R0011_RS10465 and R0011_RS02700 and R0011_RS00725 and R0011_RS12525 and R0011_RS02815 and R0011_RS02680 and R0011_RS03395 and R0011_RS02660 and R0011_RS07015 and (WP_005713969.1 or R0011_RS09950) and R0011_RS06550 and (R0011_RS13210 or R0011_RS02920) and R0011_RS09725 and unknown gene and R0011_RS02645 and R0011_RS02655 and R0011_RS02710 and R0011_RS09860 and R0011_RS02705 and R0011_RS08930 and R0011_RS02685 and unknown gene

4. RNA transcription
   -> RNA transcription  (cytoplasm)
   Genes: (WP_029606614.1 or R0011_RS10540) and (EL173_RS10310 [WP_005692861.1] or R0011_RS10035 or rnc [WP_005711658.1]) and (R0011_RS02445 or R0011_RS02580) and R0011_RS02755 and R0011_RS11095 and R0011_RS07565 and R0011_RS10085 and unknown genes and R0011_RS10195 and R0011_RS02585 and R0011_RS07570 and (rnpA [WP_005685694.1] or R0011_RS07075)

Boundary reactions, cytoplasm, leaves the system: 4-Hydroxy-benzyl alcohol; 5-deoxyribose; 5-Methylthio-D-ribose; glycolaldehyde; Sodium; KDO(2)-lipid IV(A) with laurate; teichuronic acid (GlcA + GalNac, 45 repeating unit).

Boundary reactions, cytoplasm, both ways: 4,5-dihydroxy-2,3-pentanedione; Produced biomass; Peptidoglycan polymer (n-1 subunits).

Boundary reactions, extracellular, both ways: 1-hydroxy S-ibuprofen; 1-hydroxy S-ibuprofen-glucuronide; 1-OH-midazolam-glucuronide; 1-OH-midazolam; 2-hydroxy-atorvastatin-acid / ortho-hydroxy-atorvastatin acid; 2-hydroxy-atorvastatin-acyl-glucuronide; 2-hydroxy-atorvastatin-lactone / ortho-hydroxy-atorvastatin lactone; 2-hydroxy-atorvastatin-lactone-glucuronide; 2-hydroxy-S-ibuprofen; 2-hydroxy S-ibuprofen-glucuronide; 2-Hydroxycarbamazepine; 2-Hydroxy Carbamazepine Glucuronide; 2-Hydroxymetronidazole; 2-Hydroxymetronidazole Glucuronide; 3-hydroxy S-ibuprofen; 3-hydroxy S-ibuprofen-glucuronide; 3-methoxy-acetaminophen; 3-Hydroxycarbamazepine; 3-Hydroxy Carbamazepine Glucuronide; 3-Hydroxydesloratadine; 3-Hydroxydesloratadine Glucuronide; 3-Hydroxy N-Desethylamiodarone (3-Hydroxy_MDEA) (M8); 3-Hydroxy N-Desethylamiodarone Glucuronide (3-Hydroxy_MDEA_Glc) (M15); 3-Hydroxymorphinan; 3-Hydroxymorphinan O-Glucuronide; 4-Aminobutanoate; 4-Aminobenzoate; 4-Amino-5-hydroxymethyl-2-methylpyrimidine; 4-Dehydroxytempol; 4-Dehydroxytempol 1-O-Glucuronide; 4-OH-midazolam-glucuronide; 4-Hydroxydiclofenac; 4-Hydroxydiclofenac Glucuronide; 4-Hydroxybenzyl Ketoprofen; 4-Hydroxybenzyl Ketoprofen Glucuronide; 4-Hydroxy Levamisole (M1); 4-Hydroxy Levamisole Glucuronide; 4-Hydroxymethamphetamine; 4-Hydroxymethamphetamine Glucuronide; 4-Hydroxypropanolol; 4-Hydroxypropranolol Glucuronide; 4-Hydroxytriazolam; 4-Hydroxy Triazolam Glucuronide; 4-Hydroxyvoriconazole; 4-Hydroxyvoriconazole Glucuronide; 4-OH-midazolam; 5-Methyltetrahydrofolate; 5-Hydroxy-Sulfapyridine; 5-Hydroxy-Sulfapyridine-O-Glucuronide; 5-hydroxy-fluvastatin; 5-hydroxy-fluvastatin-glucuronide; 6-beta-OH-gliclazide; 6-beta-OH-gliclazide-glucuronide; 6-hydroxy-fluvastatin; 6-hydroxy-fluvastatin-glucuronide; 7-Aminoclonazepam; 7-beta-OH-gliclazide; 7-beta-OH-gliclazide-glucuronide; 7-hydroxy-Efavirenz; 7-hydroxy-Efavirenz Glucuronide; 8,14-Dihydroxyefavirenz; 8,14-Dihydroxyefavirenz Glucuronide; 8-hydroxy-Efavirenz; 8-hydroxy-Efavirenz Glucuronide; chenodeoxycholate; L-cysteate(1-); N-Hydroxylated Phenacetin; N-Hydroxylated Phenacetin Glucuronide; R-6-Hydroxywarfarin; R-6-Hydroxywarfarin Glucuronate; R-7-Hydroxywarfarin; R-7-Hydroxy Warfarin Glucuronate; R-8-Hydroxywarfarin; R-8-Hydroxywarfarin Glucuronate; S-4-Hydroxywarfarin; S-4-Hydroxywarfarin Glucuronate; S-6-Hydroxywarfarin; S-6-Hydroxywarfarin Glucuronate; Acetate; Acetyl 4-Aminobenzoylglycine; Acetyl 4-Aminobenzoylglycine Glucuronide; Acetaldehyde; N-acetyl-D-glucosamine; acetaminophen/ paracetamol; Acetaminophen Glucuronide; Acetaminophen glucuronide; (R)-Acetoin; Adenine; Adenosylcobalamin; D-alanine; L-alanine; L-alanyl-L-aspartate; L-alanyl-L-glutamine; L-alanyl-L-glutamate; L-alanylglycine; L-alanyl-L-histidine; L-alanyl-L-leucine; L-alanyl-L-threonine; Allantoin; 4-Hydroxyalprazolam; 4-Hydroxyalprazolam Glucuronide; Alpha-Hydroxyalprazolam; Alpha-Hydroxyalprazolam Glucuronide; Desmethylalfentanil (AM14); Desmethylalfentanil Glucuronide (AM14 Glucuronide); AM1c (cyclosporine); AM1c-glucuronide (cyclosporine); N-(4-Hydroxyphenyl)Propanamide (AM5); N-(4-Hydroxyphenyl)Propanamide Glucuronide (AM5 Glucuronide); Desmethylnoralfentanil (AM6); Desmethylnoralfentanil Glucuronide (AM6 Glucuronide); Amiodarone; Carboxylamiodarone (M12); Carboxylamiodarone Glucuronide (M19); Amiodarone Glucuronide (M16); 4-Aminobenzoylglycine; 4-Aminobenzoylglycine Glucuronide; Oxidation Product Of M3 M6; Amantadine M6 Glucuronide; 7-Amino Nitrozepam; L-arabinose; Arbutin; L-arginine; Arsenobetaine; L-asparagine; L-aspartate; atorvastatin-acid; atorvastatin-acyl-glucuronide / G2; atorvastatin-ether-glucuronide -G1; atorvastatin-lactone; atorvastatin-lactone-ether-glucuronide / G3; (Bis-(P-Hydroxyphenyl)-Pyridyl-2-Methane; Bis-(P-Hydroxy-Phenyl)-Pyridyl-2-Methane Glucuronide; BILR 355; BILR M10; BILR M12; BILR M14; BILR M15; BILR M16; BILR M7; Bosentan; Bosentan Glucuronide; R R 2 3 Butanediol; Biotin; butanesulfonate; benzoate; Benzoic Acid Glucuronide; Benzamide; calcium(2+); S-carboxy ibuprofen.

Boundary reactions, extracellular, both ways: S-carboxy ibuprofen glucuronide; Carbamazepine; Carbamazepine Glucuronide; Cadmium; CD6168; CD6168 Glucuronide; cellobiose; L-cysteinylglycine; Chloramphenicol; Chloramphenicol 3-Glucuronide; Choline; Cholate; Choline sulfate; Citrate; Chloride; Celecoxib; Carboxycelecoxib; Carboxycelecoxib Glucuronide; Celecoxib Glucuronide; Clopidogrel Carboxylic Acid; Clopidogrel Acyl-Beta-D-Glucuronide; Carbon dioxide; Co2+; L-Carnitine; cerivastatin-M1; cerivastatin-M23; cytosine; crotonobetaine; Cu2+; cerivastatin-M1-glucuronide; cerivastatin-M23-glucuronide; L-cysteine; Clonazepam; Deaminated Amiodarone (M5); Deaminated Amiodarone Glucuronide (M14); Diclofenac; Diclofenac Acyl Glucuronide; deoxycholic acid; Di-N-Desethylamiodarone (DDEA); Di-N-Desethylamiodarone Glucuronide Conjugate (DDEA_Glc); Desmethylastemizole; Desmethylastemozole Glucuronide; Dextrin; Gemcitabine; 2,2-Difluorodeoxyuridine; glycochenodeoxycholate; 1,4-Dihydroxy-2-naphthoyl-CoA; Digoxin; Digoxin 16-Glucuronide; Deleobuvir; Deleobuvir Glucuronide; 5-O-Desmethyl Donepezil; 6-O-Desmethyldonepezil; Donepezil Metabolite M11; Donepezil Metabolite M12; Donepezil Metabolite M13; Donepezil Metabolite M14; Donepezil Metabolite M9; Etravarine Dihydroxylated (M4, M5, M6); Etravarine Dihydroxylated Glucuronide; Dihydroxyvoriconazole; Dihydroxyvoriconazole Glucuronide; 2-deoxy-D-ribose; Dextrorphan; Dextrorphan O-Glucuronide; Efavirenz; Efavirenz Glucuronide; Eltrombopag; Eltrombopag Glucuronide (M2); Eltrombopag M3 (Glucuronide Conjugate); Eltrombopag M4 (Glucuronide Conjugate); Estradiol c; Estriol c; Estrone cytosol; ethanesulfonate; Ethanol; Ezetimibe; Ezetimibe Glucuronide; Fe2+; Fe3+; Folate; Formate; D-Fructose; fluvastatin; fluvstatin-glucuronide; des-isopropyl-dihydro-fluvastatin-tetranor; des-isopropyl-dihydro-fluvastatin-tetranor-glucuronide; galactitol; D-Glucosamine; gamma-butyrobetaine; glycocholate; glucuronide-conjugate of 3-methoxy-acetaminophen; D-glucose; D-gluconate; D-glucuronate; L-glutamine; Galantamine; Galantamine Glucuronide; L-glutamate; Glycine; Glycyl-L-asparagine; Glycyl-L-aspartate; glycine betaine; Glycerol; Glycerol 3-phosphate; Gly-Cys; Glycyl-L-glutamine; Glycyl-L-glutamate; Glycylleucine; Glycyl-L-methionine; Glycylphenylalanine; Glycylproline; Glycyl-L-tyrosine; Gemfibrozil; Gemfibrozil 1-O-Beta-Glucuronide; Gemfibrozil M1 (4-Ring Hydroxylated Metabolite); Gemfibrozil M2 (Benzyl Alcohol Metabolite); Gemfibrozil M3 (Benzoic Acid Metabolite); M3 Glucuronide; M2 Glucuronide; M1 Glucuronide; glucuronide-thiomethyl-acetaminophen conjugate; Guanine; proton; Water; Hydrogen sulfide; hexanesulfonate; Hg2+; L-histidine; Hesperetin; Hesperetin 3,7-Diglucuronide; Hesperetin 3-O-Glucuronide (Aglycone Of Hesperidin); Hesperetin 3-O-Sulfate; Hesperetin 3-O-Glucuronide 7-Sulfate; Hesperetin 7-O-Glucuronide (Aglycone Of Hesperidin); Hesperetin 7-O-Sulfate; Hesperetin 7-O-Glucuronide 3-Sulfate; ibuprofen-S; ibuprofen acyl glucuronide; L-isoleucine; Indomethacin; Indomethacin Glucuronide; myo-inositol; Chicory inulin; Indinavir; Indanyl Glucuronide M1; Isethionic acid; Isosorbide 5-Mononitrate; Isosorbide 5-Mononitrate 2-Beta-D-Glucuronide; potassium.

Boundary reactions, extracellular, both ways: Kestose (2 fru, 1 glc inulin-type fructo-oligosaccharide); Kestopentaose (4 fru, 1 glc inulin-type fructo-oligosaccharide); Kestotetraose (3 fru, 1 glc inulin-type fructo-oligosaccharide); Ketoprofen (2-(3-Benzoylphenyl)Propionic Acid); Ketoprofen Glucuronide; D-lactate; L-lactate; Lactose; L-leucine; Losartan-E3174/ losartan-M6; Losartan; Losartan-N1-glucuronide; Losartan-M4 (glucuronide derivative); Losartan-N2-glucuronide / Losartan-M7; L-lysine; Maltose; Maltohexaose; maltotriose; D-Mannose; mannotriose (beta-1,4); Midazolam; Midazolam Glucuronide; Midazolam-Glucuronide; Melibiose; D-Methionine; L-methionine; L-methionyl-L-alanine; L-methionine-R-sulfoxide; L-Methionine Sulfoxide; magnesium; Misonidazole; Misonidazole Glucuronide; Mn2+; D-Mannitol; 3-(n-Morpholino)Propanesulfonic Acid; Menaquinone 7; Morphine; Morphine 3-Glucuronide; Morphine 6-Glucuronide; methanesulfonate; Metronidazole; Metronidazole Beta-D-Glucuronide; Sodium; Nicotinate; Nitrosochloramphenicol; Ammonium; Nitrate; Nisoldipine (M5); Nisoldipine (M5) Glucuronide; Norverapamil; Norverapamil Glucuronide; Nitrazepam, Benzalin, Neozepam; O2; octadecanoate (n-C18:0); O-Desmethylepigalantamine; O-Desmethylepigalantamine Glucuronide; O-Desmethylgalantamine; O-Desmethylgalantamine Glucuronide; Etravarine Monohydroxylated (M1, M2, M3); Etravarine Monohydroxylated Glucuronide (M7); P-Hydroxyphenobarbital; Phenobarbital O-Glucuronide; Ornithine; Lead; L-phenylalanine; Protoheme; p-hydroxyphenylpropionic acid; 3-(3-Hydroxyphenyl)Propionate Glucuronide; Phenacetin Glucuronide; hydrogenphosphate; (R)-Pantothenate; L-proline; Probenecid; Probenecid Acyl Beta-D-Glucuronide; Prontosil; Prontosil Glucuronide; Propranolol; Propranolol Glucuronide; Paroxetine Mi; Paroxetine Mii; Paroxetine Mii Glucuronide; Paroxetine Mi Glucuronide; Putrescine; pitavastatin; pitavastatin-glucuronide; pravastatin; pravastatin glucuronide; Pyridoxal; Pyridoxine; Ubiquinone-8; R406; Lactam N-Glucuronide Of R406; R529; Glucuronide R529; Regorafenib; Repaglinide; Repaglinide Acyl-Beta-D-Glucuronide; D-ribose; Riboflavin; SKF 104557 (N-Despropyl Ropinirole); SKF 104557 Carbamyl Glucuronide; SKF 96990; SKF 96990 Glucuronide; Hydroxy Ropinirole; SKF 89124 Glucuronide; rosuvastatin; rosuvastatin-glucuronide; Salicin; Sb-611855 (Intermediate Of M3); Sb_Y (Intermediate Of M4); D-glucitol; SCH 488128; SCH 57871; SCH 57871 Glucuronide; D-serine; L-serine; Nw 1689 (N-Dealkylated Safinamide); Nw 1689 Acyl Glucuronide; Sulfathiazole; Sulfathiazole Glucuronide; simvastatin-acyl-glucuronide; 2-Sulfamoylacetylphenol; 2-Sulfamoylacetylphenol Glucuronide; simvastatin dihydroxy acid form; SN-38; SN38 glucuronide; sulfate; Spermidine; Sulfinpyrazone; Sulfinpyrazone Glucuronide; Sulfinpyrazone Sulfone; Sulfinpyrazone Sulfone Glucuronide; Sitagliptin; Sitagliptin M3 (Ether Glucuronide Conjugate Of A Hydroxylated Derivative); Sitagliptin M4 (N-Carbomyl Glucuronide Conjugate); Stachyose; Succinate; Sucrose; sulfoacetate; D-tagatose; N-(2-Methyl-3-Chlorophenyl)-Anthranilic Acid; Taurine; taurocholate; taurochenodeoxycholate; Taurodeoxycholic acid; Troglitazone; Troglitazone Glucuronide; 5,6,7,8-Tetrahydrofolate; Thiamin; L-threonine.

Boundary reactions, extracellular, both ways: thiomethyl-sulphoxide-conjugate-acetaminophen; Tolfenamic Acid; Tolfenamic Acid 1A; Tolfenamic Acid 1B; Tolfenamic Acid 1X; Tolfenamic Acid 2; Tolfenamic Acid 2A; Tolfenamic Acid 3; Tolfenamic Acid 4; N-(2-Hydroxymethyl-3-Chlorophenyl)-Anthranilic Acid; N-(2-Hydroxymethyl-3-Chloro-4-Hydroxyphenyl)-Anthranilic Acid; N-(2-Formyl-3-Chlorophenyl) Anthranilic Acid; N-(2-Methyl-3- Chloro-4-Hydroxyphenyl)-Anthranilic Acid; Tolfenamic Acid M4A; N-(2-Methyl-3-Chloro-5-Hydroxyphenyl)-Anthranilic Acid; Tolfenamic Acid M5A; Tolfenamic Acid M5B; N-(2-Carboxy-3-Chlorophenyl)-Anthranilic Acid; N-(2-Methyl-3-Chloro-4-Metoxyphenyl)-Anthranilic Acid; Telmisartan; Telmisartan Glucuronide; thiomethyl-conjugate-acetaminophen; Tolcapone; Tolcapone N-Acetyl Amino Metabolite; Tolcapone N-Acetyl Amino Glucuronide; Tolcapone Amine Derivative; Tolcapone Amine Glucuronide; Tolcapone 3-Beta-D-Glucuronide; Tempol 1-O-Glucuronide And 4-O-Glucoside; Tempol 4-O-Glucoside; Tempol 4-O-Glucuronide; Tempol Hydroxylamine; Trehalose; L-tryptophan; thiomethyl-sulphoxide-acetaminophen-glucuronide; Tyramine; L-tyrosine; uracil; Urea; L-valine; Xanthine; Zinc.

Subsystem: Exchange/demand reaction